One subsystem of Lactobacillus salivarius strain KLF005 (Tjmoutinho/Lactobacillus), a genome-scale metabolic model of Ligilactobacillus salivarius: 4 reactions and 1 gene.
The model file names no subsystems; reactions are grouped by the subsystem or pathway that their identifiers have in BiGG, VMH, KEGG or MetaCyc, so a group may be only a fragment of its pathway.

- S-Adenosyl-L-methionine + Cycloartenol <-> S-Adenosyl-homocysteine + H+ + 24-Methylenecycloartanol in the cytosol. rxn07312 (EC 2.1.1.41), encoded by 1624__SBML_DOTYSBML_DOT__peg_._984.
- S-Adenosyl-L-methionine + Zymosterol <-> S-Adenosyl-homocysteine + H+ + Fecosterol in the cytosol. S-Adenosyl-L-methionine:zymosterol C-methyltransferase (EC 2.1.1.41), encoded by 1624__SBML_DOTYSBML_DOT__peg_._984.
- Lanosterol -> Squalene 2,3-oxide in the cytosol. (S)-2,3-Epoxysqualene mutase (cyclizing, lanosterol-forming) (EC 5.4.99.7), no gene assigned.
- H2O + NADP + Squalene 2,3-oxide -> NADPH + O2 + H+ + Supraene in the cytosol. squalene,NADPH:oxygen oxidoreductase (2,3-epoxidizing) (EC 1.14.13.132, 1.14.99.7), no gene assigned.

Subsystem: Steroid biosynthesis